One subsystem of blankName (saracardoso/Metabolic_Models), a genome-scale metabolic model of Homo sapiens: 37 reactions and 37 genes.

- 1-pyrroline-5-carboxylate + 2 H2O + NAD+ => glutamate + H+ + NADH in the mitochondria. MAR03822 (EC 1.5.1.12), encoded by ALDH4A1. Closed in the default model.
- AKG + aspartate <=> glutamate + OAA in the mitochondria. MAR03827 (EC 2.6.1.1), encoded by GOT2. PMID 3207426, 7499788, 7719646.
- 4-aminobutyrate + AKG <=> glutamate + succinate semialdehyde in the mitochondria. MAR04693 (EC 2.6.1.19), encoded by ABAT.
- H2O + NADP+ + succinate semialdehyde => 2 H+ + NADPH + succinate in the mitochondria. MAR04287 (EC 1.2.1.16), encoded by LDHA. PMID 4066712, 7814412.
- H2O + NAD+ + succinate semialdehyde => 2 H+ + NADH + succinate in the mitochondria. MAR04285 (EC 1.2.1.24, 1.2.1.16), encoded by ALDH5A1 or KIAA0319. PMID 3190233, 656447, 7616245, 7814412.
- H+ + NADH + succinate semialdehyde => NAD+ + 4-Hydroxy-Butyrate in the mitochondria. Formation of 4-Hydroxy-Butyrate (EC 2.3.1.9), no gene assigned. PMID 9553943, 3126356.
- asparagine + H2O => aspartate + H+ + NH3 in the mitochondria. MAR03862 (EC 3.4.19.5), encoded by ASRGL1 or ASPG. Closed in the default model.
- acetyl-CoA + aspartate => CoA + H+ + N-acetyl-L-aspartate in the mitochondria. MAR08626, encoded by ASPNAT. Closed in the default model.
- GSSG + H+ + NADPH => 2 GSH + NADP+ in the mitochondria. MAR03870 (EC 1.8.1.7), encoded by GSR. PMID 10708558, 10781871, 1154381, 12821209, 237922, 3003504, 31912, 4380255, 6170346, 8981046, 9621574.
- 2 ATP + CO2 + H2O + NH3 => 2 ADP + carbamoyl-phosphate + 2 H+ + Pi in the mitochondria. MAR03873 (EC 6.3.4.16), encoded by CPS1. PMID 15897806, 175068, 2893372, 3886433, 4347313, 7248316.
- 2 ATP + HCO3- + NH3 => 2 ADP + carbamoyl-phosphate + H+ + Pi in the mitochondria. MAR08654 (EC 6.3.4.16), encoded by CPS1.
- glutamine + H2O => glutamate + H+ + NH3 in the mitochondria. MAR03892 (EC 3.5.1.2, 3.5.1.38), encoded by GLS. PMID 11015561, 11130979, 17267261, 6704422.
- GSSG + H+ + NADPH => 2 GSH + NADP+ in the cytosol. MAR04118 (EC 1.8.1.7), encoded by GSR. PMID 10708558, 10781871, 1154381, 12821209, 237922, 3003504, 31912, 4380255, 6170346, 8981046, 9621574.
- H2O + N-acetyl-L-asparagine => acetate + asparagine in the cytosol. MAR06969 (EC 3.5.1.15), encoded by ASPA or ACY3. PMID 10837925, 8252036. Closed in the default model.
- asparagine + H2O => aspartate + H+ + NH3 in the cytosol. MAR04172 (EC 3.5.1.1, 3.5.1.38), encoded by ASRGL1 or ASPG. PMID 4311065, 4894450. Closed in the default model.
- aspartate + ATP + citrulline => AMP + argininosuccinate + H+ + PPi in the cytosol. MAR03811 (EC 6.3.4.5), encoded by ASS1. PMID 12055339, 518841, 6194510, 650761, 652976, 7776957. Closed in the default model.
- arginine + fumarate <=> argininosuccinate in the cytosol. MAR03813 (EC 4.3.2.1), encoded by ASL or CRCP. PMID 11092456, 12055339.
- AKG + aspartate <=> glutamate + OAA in the cytosol. MAR03829 (EC 2.6.1.1), encoded by GOT1 or GOT1L1. PMID 3207426, 7499788, 7719646.
- ATP + glutamate + NH3 => ADP + glutamine + Pi in the cytosol. MAR03890 (EC 6.3.1.2), encoded by GLUL or LGSN. PMID 11080211, 1356223, 14583610, 16213501, 7595668, 8838581, 9053810.
- glutamine + H2O => glutamate + H+ + NH3 in the cytosol. MAR09802 (EC 3.5.1.2, 3.5.1.38), encoded by GLS2. PMID 11015561, 11130979, 17267261, 6704422.
- glutamate + H+ => 4-aminobutyrate + CO2 in the cytosol. MAR04690 (EC 4.1.1.15), encoded by GAD1 or GAD2. Closed in the default model.
- (S)-2-aminobutanoate + AKG <=> 2-oxobutyrate + glutamate in the cytosol. MAR06970 (EC 2.6.1.2), encoded by GPT. PMID 6820415.
- aspartate + ATP + glutamine + H2O => AMP + asparagine + glutamate + H+ + PPi in the cytosol. MAR03903 (EC 6.3.5.4), encoded by ASNS. PMID 4216348.
- glutamine + pyruvate => 2-oxoglutaramate + alanine in the cytosol. MAR04196 (EC 2.6.1.15, 2.6.1.63), encoded by KYAT1. PMID 12850267, 1296212, 3003500, 4762917, 4797019, 4822504, 5059882.
- 2-oxoglutaramate + H2O => AKG + H+ + NH3 in the cytosol. MAR04114 (EC 3.5.1.3), encoded by NIT2. PMID 3003502, 319948, 4436326, 5114531, 894284.
- AKG + alanine => glutamate + pyruvate in the cytosol. MAR03899 (EC 2.6.1.2), encoded by GPT. PMID 15663181, 2088925, 454616. Closed in the default model.
- aspartate => fumarate + H+ + NH3 in the cytosol. MAR03831 (EC 4.3.1.1), encoded by FH. Closed in the default model.
- D-aspartate + H2O + O2 => H+ + H2O2 + NH3 + OAA in the peroxisome. MAR07641 (EC 1.4.3.1), encoded by DDO.
- D-alanine => alanine in the cytosol. MAR07642, encoded by PLPBP. Closed in the default model.
- H2O + N-acetyl-L-aspartate => acetate + aspartate in the cytosol. MAR08628 (EC 3.5.1.15), encoded by ASPA or ACY3. Closed in the default model.
- AKG + 2 H+ + NADH + NH3 => glutamate + H2O + NAD+ in the mitochondria. MAR03802 (EC 1.4.1.3), encoded by GLUD1 or GLUD2. PMID 11254391, 3377777. Closed in the default model.
- AKG + 2 H+ + NADPH + NH3 => glutamate + H2O + NADP+ in the mitochondria. MAR03804 (EC 1.4.1.3), encoded by GLUD1 or GLUD2. PMID 11254391, 3377777. Closed in the default model.
- 3-sulfinoalanine + AKG + H+ => 3-sulfinylpyruvic acid + glutamate in the mitochondria. MAR03865 (EC 2.6.1.1, 2.6.1.7), encoded by GOT2.
- AKG + alanine => glutamate + pyruvate in the mitochondria. MAR04109 (EC 2.6.1.2), encoded by GPT2. PMID 15663181, 2088925, 454616. Closed in the default model.
- glutamine + pyruvate => 2-oxoglutaramate + alanine in the mitochondria. MAR04197 (EC 2.6.1.15, 2.6.1.63), encoded by AADAT or KYAT3. PMID 12850267, 1296212, 3003500, 4762917, 4797019, 4822504, 5059882.
- 2-oxoglutaramate + H2O => AKG + H+ + NH3 in the mitochondria. MAR04115 (EC 3.5.1.3), encoded by NIT2. PMID 3003502, 319948, 4436326, 5114531, 894284.
- AKG + tyrosine => 4-hydroxyphenylpyruvate + glutamate in the mitochondria. MAR06780 (EC 2.6.1.5, 2.6.1.57, 2.6.1.1), encoded by GOT2 or TAT.

Subsystem: Alanine, aspartate and glutamate metabolism